Generic genome-scale metabolic model of Homo sapiens (QuantitativeBiology/ai-hackathon-humangem): Biopterin metabolism
Organism: Homo sapiens
27 reactions and 12 genes.

1. GTP 7,8-8,9-dihydrolase (MAR04160), EC 3.5.4.16
   GTP + H2O -> 6-[(1S,2R)-1,2-dihydroxy-3-triphosphooxypropyl]-7,8-dihydropterin + formate + H+  (cytosol)
   Genes: GCH1
   Evidence: PMID 10727395

2. 6-pyruvoyltetrahydropterin synthase (MAR04163), EC 4.2.3.12
   6-[(1S,2R)-1,2-dihydroxy-3-triphosphooxypropyl]-7,8-dihydropterin -> 6-pyruvoyltetrahydropterin + triphosphate  (cytosol)
   Genes: PTS
   Evidence: PMID 7493990

3. tetrahydrobiopterin:NADP+ oxidoreductase (6-pyruvoyltetrahydropterin-forming) (MAR04165), EC 1.1.1.153
   6-pyruvoyltetrahydropterin + 2 H+ + 2 NADPH <-> 2 NADP+ + tetrahydrobiopterin  (cytosol)
   Genes: SPR

4. L-Tryptophan, Tetrahydrobiopterin:Oxygen Oxidoreductase (5-Hydroxylating) (MAR02119), EC 1.14.16.4
   O2 + tetrahydrobiopterin + tryptophan -> 5-hydroxy-L-tryptophan + dihydrobiopterin + H2O  (cytosol)
   Genes: TPH1 or TPH2

5. 5,6,7,8-tetrahydrobiopterin:NADP+ oxidoreductase (MAR04523), EC 1.5.1.34
   dihydrobiopterin + H+ + NADPH <-> NADP+ + tetrahydrobiopterin  (cytosol)
   Genes: QDPR
   Evidence: PMID 7317032

6. 5-methyl-THF to 5,10-methylene-THF conversion (MAR08740)
   5-methyl-THF + dihydrobiopterin -> 5,10-methylene-THF + H+ + tetrahydrobiopterin  (cytosol)

7. 6-Lactoyl-5,6,7,8-tetrahydropterin:NADP+ 2'-oxidoreductase (MAR04166), EC 1.1.1.153, 1.1.1.220
   6-pyruvoyltetrahydropterin + H+ + NADPH -> 6-lactoyl-5,6,7,8-tetrahydropterin + NADP+  (cytosol)
   Genes: SPR
   Evidence: PMID 1883349, 2511841

8. tetrahydrobiopterin:NADP+ oxidoreductase (MAR04167), EC 1.1.1.153
   6-lactoyl-5,6,7,8-tetrahydropterin + H+ + NADPH -> NADP+ + tetrahydrobiopterin  (cytosol)
   Genes: SPR
   Evidence: PMID 1883349

9. 7,8-dihydroneopterin-3'-triphosphate phosphohydrolase (alkaline optimum) (MAR04816), EC 3.1.3.1
   6-[(1S,2R)-1,2-dihydroxy-3-triphosphooxypropyl]-7,8-dihydropterin + 3 H2O -> dihydroneopterin + 2 H+ + 3 Pi  (cytosol)
   Genes: ALPL or ALPP or ALPG or ALPI
   Evidence: PMID 1730777

10. GTP cyclohydrolase (MAR04817), EC 3.5.4.16
   2,5-diamino-6-(5-triphosphoryl-3,4-trihydroxy-2-oxopentyl)-amino-4-oxopyrimidine <-> 6-[(1S,2R)-1,2-dihydroxy-3-triphosphooxypropyl]-7,8-dihydropterin + H2O  (cytosol)
   Genes: GCH1
   Evidence: PMID 10727395

11. formamidopyrimidine nucleoside triphosphate amidohydrolase (MAR04833), EC 3.5.4.16
   2,5-diaminopyrimidine nucleoside triphosphate + formate + H+ <-> formamidopyrimidine nucleoside triphosphate + H2O  (cytosol)
   Genes: GCH1
   Evidence: PMID 10727395

12. GTP 7,8-8,9-dihydrolase (MAR04162), EC 3.5.4.16
   GTP + H2O -> 6-[(1S,2R)-1,2-dihydroxy-3-triphosphooxypropyl]-7,8-dihydropterin + formate + H+  (nucleus)
   Genes: GCH1
   Evidence: PMID 10727395

13. GTP cyclohydrolase (MAR04818), EC 3.5.4.16
   2,5-diamino-6-(5-triphosphoryl-3,4-trihydroxy-2-oxopentyl)-amino-4-oxopyrimidine <-> 6-[(1S,2R)-1,2-dihydroxy-3-triphosphooxypropyl]-7,8-dihydropterin + H2O  (nucleus)
   Genes: GCH1
   Evidence: PMID 10727395

14. 6-pyruvoyltetrahydropterin synthase (MAR08738), EC 4.2.3.12
   6-[(1S,2R)-1,2-dihydroxy-3-triphosphooxypropyl]-7,8-dihydropterin -> 6-pyruvoyltetrahydropterin + triphosphate  (nucleus)

15. tetrahydrobiopterin:NADP+ oxidoreductase (6-pyruvoyltetrahydropterin-forming) (MAR08739), EC 1.1.1.153
   6-pyruvoyltetrahydropterin + 2 H+ + 2 NADPH -> 2 NADP+ + tetrahydrobiopterin  (nucleus)
   Genes: SPR

16. formamidopyrimidine nucleoside triphosphate amidohydrolase (MAR04834), EC 3.5.4.16
   2,5-diaminopyrimidine nucleoside triphosphate + formate + H+ <-> formamidopyrimidine nucleoside triphosphate + H2O  (nucleus)
   Genes: GCH1
   Evidence: PMID 10727395

17. GTP 8,9-hydrolase (MAR04169), EC 3.5.4.16
   GTP + H2O -> formamidopyrimidine nucleoside triphosphate  (cytosol)
   Genes: GCH1
   Evidence: PMID 10727395

18. GTP 8,9-hydrolase (MAR04170), EC 3.5.4.16
   GTP + H2O -> formamidopyrimidine nucleoside triphosphate  (nucleus)
   Genes: GCH1
   Evidence: PMID 10727395

19. 4a-hydroxytetrahydrobiopterin dehydratase (4alpha-hydroxytetrahydrobiopterin) (MAR04539), EC 4.2.1.96
   4alpha-hydroxytetrahydrobiopterin <-> H2O + O2-4a-cyclic-tetrahydrobiopterin  (cytosol)
   Genes: PCBD2 or PCBD1
   Evidence: PMID 10727395, 8921004, 10727395, 10727395, 10727395

20. 4a-hydroxytetrahydrobiopterin dehydratase (O2-4a-cyclic-tetrahydrobiopterin) (MAR04541), EC 4.2.1.96
   O2-4a-cyclic-tetrahydrobiopterin <-> quinonoid dihydrobiopterin  (cytosol)
   Genes: PCBD2 or PCBD1

21. 4a-hydroxytetrahydrobiopterin hydro-lyase (MAR04543), EC 4.2.1.96
   4alpha-hydroxytetrahydrobiopterin <-> H2O + quinonoid dihydrobiopterin  (cytosol)
   Genes: PCBD2 or PCBD1
   Evidence: PMID 1988938, 1355046, 10727395

22. 4a-hydroxytetrahydrobiopterin dehydratase (4alpha-hydroxytetrahydrobiopterin) (MAR04540), EC 4.2.1.96
   4alpha-hydroxytetrahydrobiopterin <-> H2O + O2-4a-cyclic-tetrahydrobiopterin  (nucleus)
   Genes: PCBD2 or PCBD1
   Evidence: PMID 10727395, 8921004, 10727395, 10727395, 10727395

23. 4a-hydroxytetrahydrobiopterin dehydratase (O2-4a-cyclic-tetrahydrobiopterin) (MAR04542), EC 4.2.1.96
   O2-4a-cyclic-tetrahydrobiopterin <-> quinonoid dihydrobiopterin  (nucleus)
   Genes: PCBD2 or PCBD1
   Evidence: PMID 8921004

24. 4a-hydroxytetrahydrobiopterin hydro-lyase (MAR04544), EC 4.2.1.96
   4alpha-hydroxytetrahydrobiopterin <-> H2O + quinonoid dihydrobiopterin  (nucleus)
   Genes: PCBD2 or PCBD1
   Evidence: PMID 1988938, 1355046, 10727395

25. 2,5-diaminopyrimidine nucleoside triphosphate mutase (MAR04835), EC 3.5.4.16
   2,5-diamino-6-(5-triphosphoryl-3,4-trihydroxy-2-oxopentyl)-amino-4-oxopyrimidine <-> 2,5-diaminopyrimidine nucleoside triphosphate  (cytosol)
   Genes: GCH1
   Evidence: PMID 10727395

26. 2,5-diaminopyrimidine nucleoside triphosphate mutase (MAR04836), EC 3.5.4.16
   2,5-diamino-6-(5-triphosphoryl-3,4-trihydroxy-2-oxopentyl)-amino-4-oxopyrimidine <-> 2,5-diaminopyrimidine nucleoside triphosphate  (nucleus)
   Genes: GCH1
   Evidence: PMID 10727395

27. 4a-hydroxytetrahydrobiopterin hydro-lyase (MAR08538), EC 4.2.1.96
   4alpha-hydroxytetrahydrobiopterin -> dihydrobiopterin + H2O  (cytosol)
   Genes: PCBD2 or PCBD1